One subsystem of AGORA2 Escherichia coli 5 2239, a genome-scale metabolic model of Escherichia coli 5 2239, version 2.01: 13 reactions and 12 genes.

1. ATP:Pantothenate 4-Phosphotransferase, EC 2.7.1.33
   ATP + pantetheine ⇌ ADP + H+ + Pantetheine 4-phosphate  (cytosol)
   Genes: 1005452.3.5000_7.peg

2. Phosphopantetheine Adenylyltransferase (Ec 2.7.7.3)
   ATP + H+ + Pantetheine 4-phosphate → Dephospho-CoA + Diphosphate  (cytosol)
   Genes: 1005452.3.4599_15.peg

3. Dephospho Coenzyme A Kinase, EC 2.7.1.24
   ATP + Dephospho-CoA → ADP + CoA + H+  (cytosol)
   Genes: 1005452.3.357_12.peg

4. 2 dehydropantoate formaldehyde lyase 3 methyl 2 oxobutanoate forming
   2-Dehydropantoate ⇌ 3-methyl-2-oxobutanoate + formaldehyde  (cytosol)
   Genes: BD27_RS26270

5. 3-methyl-2-oxobutanoate hydroxymethyltransferase, EC 2.1.2.11
   3-methyl-2-oxobutanoate + H2O + 5,10-Methylenetetrahydrofolate → 2-Dehydropantoate + 5,6,7,8-Tetrahydrofolate  (cytosol)
   Genes: 1005452.3.389.peg

6. 2-dehydropantoate 2-reductase, EC 1.1.1.169
   2-Dehydropantoate + H+ + NADPH → NADP+ + (R)-Pantoate  (cytosol)
   Genes: 1005452.3.789.peg

7. pantothenate synthase, EC 6.3.2.1
   beta-alanine + ATP + (R)-Pantoate → AMP + H+ + (R)-Pantothenate + Diphosphate  (cytosol)
   Genes: 1005452.3.388.peg

8. Pantothenate Kinase, EC 2.7.1.33
   ATP + (R)-Pantothenate → D-4-Phosphopantothenate + ADP + H+  (cytosol)
   Genes: 1005452.3.5000_7.peg

9. Phosphopantothenate-Cysteine Ligase, EC 6.3.2.-, 6.3.2.5
   D-4-Phosphopantothenate + ATP + L-cysteine → N-((R)-4-Phosphopantothenoyl)-L-cysteine + AMP + H+ + Diphosphate  (cytosol)
   Genes: BD27_RS24020

10. Phosphopantothenoylcysteine Decarboxylase, EC 4.1.1.36
   N-((R)-4-Phosphopantothenoyl)-L-cysteine + H+ → CO2 + Pantetheine 4-phosphate  (cytosol)
   Genes: 1005452.3.4604.peg

11. (R)-4-Phosphopantothenate:L-Cysteine Ligase Ec:6.3.2.5
   D-4-Phosphopantothenate + CTP + L-cysteine → N-((R)-4-Phosphopantothenoyl)-L-cysteine + CMP + H+ + Diphosphate  (cytosol)
   Genes: 1005452.3.4604.peg

12. acyl-carrier protein synthase, EC 2.7.8.7
   apoprotein + CoA → acyl carrier protein + H+ + adenosine 3,5-bismonophosphate(4-)  (cytosol)
   Genes: BD27_RS18380 or BD27_RS08025

13. [acyl-carrier-protein] phosphodiesterase, EC 3.1.4.14
   acyl carrier protein + H2O → apoprotein + H+ + Pantetheine 4-phosphate  (cytosol)
   Genes: BD27_RS03935

Genes: BD27_RS26270, BD27_RS18380, BD27_RS08025, BD27_RS03935, 1005452.3.357_12.peg, 1005452.3.789.peg, 1005452.3.389.peg, 1005452.3.388.peg, 1005452.3.5000_7.peg, 1005452.3.4604.peg, BD27_RS24020, 1005452.3.4599_15.peg

Subsystem: CoA synthesis